bin33.mdl (vicru93/Community-scale-metabolic-modelling-in-AD): Starch and sucrose metabolism
Organism: an organism or community that the file does not name
6 reactions and 20 genes.
The model file names no subsystems; reactions are grouped by the subsystem or pathway that their identifiers have in BiGG, VMH, KEGG or MetaCyc, so a group may be only a fragment of its pathway.

- ATP + Glucose-1-phosphate -> PPi + ADPglucose in the cytosol. ATP:alpha-D-glucose-1-phosphate adenylyltransferase (EC 2.7.7.27), encoded by bin33.fa_assembly.RAST.CDS.196 and bin33.fa_assembly.RAST.CDS.196_mRNA and bin33.fa_assembly.RAST.CDS.197_mRNA and bin33.fa_assembly.RAST.CDS.197.
- Phosphate + TRHL <-> D-Glucose + beta-D-Glucose 1-phosphate in the cytosol. alpha,alpha-Trehalose:orthophosphate beta-D-glucosyltransferase (EC 2.4.1.64), encoded by bin33.fa_assembly.RAST.CDS.1126 and bin33.fa_assembly.RAST.CDS.1237_mRNA and bin33.fa_assembly.RAST.CDS.1237 and bin33.fa_assembly.RAST.CDS.672_mRNA and bin33.fa_assembly.RAST.CDS.1126_mRNA and bin33.fa_assembly.RAST.CDS.672.
- Phosphate + Maltose <-> D-Glucose + beta-D-Glucose 1-phosphate in the cytosol. Maltose:phosphate 1-beta-D-glucosyltransferase (EC 2.4.1.8), encoded by bin33.fa_assembly.RAST.CDS.1126 and bin33.fa_assembly.RAST.CDS.1237_mRNA and bin33.fa_assembly.RAST.CDS.1237 and bin33.fa_assembly.RAST.CDS.672_mRNA and bin33.fa_assembly.RAST.CDS.1126_mRNA and bin33.fa_assembly.RAST.CDS.672.
- H2O + Trehalose 6-phosphate <-> D-Glucose + D-glucose-6-phosphate in the cytosol. alpha,alpha-Trehalose-6-phosphate phosphoglucohydrolase (EC 3.2.1.122, 3.2.1.93), encoded by bin33.fa_assembly.RAST.CDS.1603 and bin33.fa_assembly.RAST.CDS.1603_mRNA and bin33.fa_assembly.RAST.CDS.975_mRNA and bin33.fa_assembly.RAST.CDS.975.
- beta-D-Glucose 1-phosphate <-> beta-D-Glucose 6-phosphate in the cytosol. beta-D-Glucose 1-phosphate 1,6-phosphomutase (EC 5.4.2.6), encoded by bin33.fa_assembly.RAST.CDS.1861 and bin33.fa_assembly.RAST.CDS.1861_mRNA and bin33.fa_assembly.RAST.CDS.1127 and bin33.fa_assembly.RAST.CDS.1127_mRNA.
- H2O + CELB -> 2 D-Glucose in the cytosol. cellobiose glucohydrolase (EC 3.2.1.21, 3.2.1.74), encoded by bin33.fa_assembly.RAST.CDS.1740_mRNA and bin33.fa_assembly.RAST.CDS.1740.